Model Exported from COBRA Toolbox (jensenlab/BacterAI): One carbon pool by folate
Organism: an organism or community that the file does not name
12 reactions and 6 genes.
The model file names no subsystems; reactions are grouped by the subsystem or pathway that their identifiers have in BiGG, VMH, KEGG or MetaCyc, so a group may be only a fragment of its pathway.

reaction | equation | compartment | EC | gene rule | PMID
Dihydrofolate:NADP+ oxidoreductase | NADPH + H+ + Folate => NADP + Dihydrofolate | cytosol | 1.5.1.3 | SMU_947 | -
5,6,7,8-Tetrahydrofolate:NADP+ oxidoreductase | NADPH + H+ + Dihydrofolate => NADP + Tetrahydrofolate | cytosol | 1.5.1.3 | SMU_947 | -
Formate:tetrahydrofolate ligase (ADP-forming) | ATP + Formate + Tetrahydrofolate => ADP + Phosphate + 10-Formyltetrahydrofolate | cytosol | 6.3.4.3 | SMU_1073 | -
5,10-Methenyltetrahydrofolate 5-hydrolase(decyclizing) | H+ + 10-Formyltetrahydrofolate => H2O + 5-10-Methenyltetrahydrofolate | cytosol | 3.5.4.9 | SMU_572 | -
5,10-methylenetetrahydrofolate:NADP+ oxidoreductase | NADPH + 5-10-Methenyltetrahydrofolate <=> NADP + 5-10-Methylenetetrahydrofolate | cytosol | 1.5.1.5 | SMU_572 | -
5-methyltetrahydrofolate:NADP+ oxidoreductase | NADPH + H+ + 5-10-Methylenetetrahydrofolate => NADP + 5-Methyltetrahydrofolate | cytosol | 1.5.1.20 | SMU_874 | -
10-Formyltetrahydrofolate:L-methionyl-tRNA N-formyltransferase | 10-Formyltetrahydrofolate + L-Methionyl-tRNA => H+ + Tetrahydrofolate + N-Formylmethionyl-tRNA | cytosol | 2.1.2.9 | SMU_481 | -
Formate:tetrahydrofolate ligase (ADP-forming) | ATP + Formate + Tetrahydropteroyltri-L-glutamate => ADP + Phosphate + 10-Formyltetrahydrofolylpolyglutamate|10-Formyl-THF-polyglutamate | cytosol | 6.3.4.3 | SMU_1073 | -
5,10-Methenyltetrahydrofolate 5-hydrolase(decyclizing) | H+ + 10-Formyltetrahydrofolylpolyglutamate|10-Formyl-THF-polyglutamate => H2O + 5,10-methenyltetrahydrofolate polyglutamate | cytosol | 3.5.4.9 | SMU_572 | -
5,10-methylenetetrahydrofolate:NADP+ oxidoreductase | NADPH + 5,10-methenyltetrahydrofolate polyglutamate <=> NADP + 5,10-Methylenetetrahydrofolate-polyglutamate | cytosol | 1.5.1.5 | SMU_572 | -
5-methyltetrahydrofolate:NADP+ oxidoreductase | NADPH + H+ + 5,10-Methylenetetrahydrofolate-polyglutamate => NADP + 5-Methyltetrahydropteroyltri-L-glutamate | cytosol | 1.5.1.20 | SMU_874 | -
5-Formyltetrahydrofolate cyclo-ligase (ADP-forming) | ATP + 5-Formyltetrahydrofolate => ADP + Phosphate + 5-10-Methenyltetrahydrofolate | cytosol | 6.3.3.2 | SMU_320 | -